Alanine and Aspartate Metabolism in Clostridium beijerinckii NCIMB 8052
Subsystem of Clostridium beijerinckii NCIMB 8052 (cgj-tang/MAMBO_MCMC_run), a genome-scale metabolic model of Clostridium beijerinckii NCIMB 8052. It holds 9 reactions and 15 genes.
The model file names no subsystems; reactions are grouped by the subsystem or pathway that their identifiers have in BiGG, VMH, KEGG or MetaCyc, so a group may be only a fragment of its pathway.

1. alanine racemase, EC 5.1.1.1
   L-alanine <-> D-alanine  (cytosol)
   Genes: 290402.34.peg.2719 or 290402.34.peg.4033

2. D-alanine--D-alanine ligase (EC 6.3.2.4)
   2 D-alanine + ATP -> ADP + D-Alanyl-D-alanine + H+ + phosphate  (cytosol)
   Genes: Unknown

3. N-Acetyl-L-aspartate amidohydrolase, EC 3.5.1.15
   N-acetyl-L-aspartate(2-) + H2O -> acetate + L-aspartate(1-)  (cytosol)
   Genes: g.689.peg.1767

4. argininosuccinate synthase, reversible, EC 6.3.4.5
   L-aspartate(1-) + ATP + L-citrulline <-> AMP + N(omega)-(L-Arginino)succinate + H+ + Diphosphate  (cytosol)
   Genes: 290402.34.peg.4434

5. asparagine synthase (glutamine-hydrolysing), EC 6.3.5.4
   L-aspartate(1-) + ATP + L-glutamine + H2O -> AMP + L-asparagine + L-glutamate(1-) + H+ + Diphosphate  (cytosol)
   Genes: 290402.34.peg.1028

6. L-Asparagine amidohydrolase Alanine and aspartate metabolism / Cyanoamino acid metabolism / Nitrogen metabolism EC:3.5.1.1 EC:3.5.1.38
   L-asparagine + H2O -> L-aspartate(1-) + Ammonium  (cytosol)
   Genes: 290402.34.peg.2363

7. L-aspartate oxidase, EC 1.4.3.16
   L-aspartate(1-) + H2O + O2 -> Hydrogen peroxide + Ammonium + Oxaloacetate  (cytosol)
   Genes: g.689.peg.5241

8. aspartate transaminase, EC 2.6.1.1
   2-Oxoglutarate + L-aspartate(1-) <-> L-glutamate(1-) + Oxaloacetate  (cytosol)
   Genes: 290402.34.peg.2060 or 290402.34.peg.3955 or 290402.34.peg.4069 or 290402.34.peg.4236 or 290402.34.peg.4711

9. L-aspartase, EC 4.3.1.1
   L-aspartate(1-) -> Fumarate + Ammonium  (cytosol)
   Genes: 290402.34.peg.1203 or 290402.34.peg.4127

Genes: Unknown, 290402.34.peg.2719, 290402.34.peg.4033, 290402.34.peg.4434, 290402.34.peg.1028, g.689.peg.5241, 290402.34.peg.1203, 290402.34.peg.4127, 290402.34.peg.2060, 290402.34.peg.3955, 290402.34.peg.4069, 290402.34.peg.4236, 290402.34.peg.4711, g.689.peg.1767, 290402.34.peg.2363